SRR9274944.asm1 (Gibbons-Lab/2021_microbiome_course_data): Oxidative Phosphorylation
Organism: an organism or community that the file does not name
16 reactions and 15 genes.
The model file names no subsystems; reactions are grouped by the subsystem or pathway that their identifiers have in BiGG, VMH, KEGG or MetaCyc, so a group may be only a fragment of its pathway.

reaction | equation | compartment | EC | gene rule | PMID
ATPS4rpp: ATP synthase (four protons for one ATP) (periplasm) | ADP [cytosol] + 4 H+ [periplasm] + Phosphate [cytosol] <-> ATP [cytosol] + H2O [cytosol] + 3 H+ [cytosol] | several | 3.6.3.14 | (k141_15_66 and k141_15_67) or (k141_15_66 and k141_15_68) or (k141_15_66 and k141_15_67 and k141_15_68) | -
CA2abc: Calcium transport via ABC system | ATP [cytosol] + Calcium [extracellular space] + H2O [cytosol] -> ADP [cytosol] + Calcium [cytosol] + H+ [cytosol] + Phosphate [cytosol] | several | 3.6.3.8 | k141_27_41 | -
CYTBD: Cytochrome oxidase bd (ubiquinol-8: 2 protons) | 2 H+ [cytosol] + 0.5 O2 [cytosol] + Ubiquinol-8 [cytosol] -> H2O [cytosol] + 2 H+ [extracellular space] + Ubiquinone-8 [cytosol] | several | - | - | -
HYD1pp: Hydrogenase (ubiquinone-8: 2 protons) (periplasm) | Hydrogen [cytosol] + 2 H+ [cytosol] + Ubiquinone-8 [cytosol] -> 2 H+ [periplasm] + Ubiquinol-8 [cytosol] | several | - | - | -
NADH5: NADH dehydrogenase (ubiquinone-8 ) | H+ + NADH + Ubiquinone-8 -> NAD+ + Ubiquinol-8 | cytosol | - | k141_25_18 | -
NADPHQR2: NADPH Quinone Reductase (Ubiquinone-8) | H+ + NADPH + Ubiquinone-8 -> NADP+ + Ubiquinol-8 | cytosol | - | k141_25_18 | -
NADPHQR3: NADPH Quinone Reductase (Menaquinone-8) | H+ + Menaquinone 8 + NADPH -> Menaquinol 8 + NADP+ | cytosol | - | k141_18_156 | -
NADTRHD: NAD transhydrogenase | NAD+ + NADPH -> NADH + NADP+ | cytosol | 1.6.1.1, 1.6.1.2, 1.6.1.3 | k141_18_129 or (k141_18_129 and k141_18_131) or (k141_18_129 and k141_18_130 and k141_18_131) | -
NO3R1: Nitrate reductase (Ubiquinol-8) | 2 H+ [cytosol] + Nitrate [cytosol] + Ubiquinol-8 [cytosol] -> H2O [cytosol] + 2 H+ [extracellular space] + Nitrite [cytosol] + Ubiquinone-8 [cytosol] | several | - | - | -
PPK: Polyphosphate kinase | ATP + Phosphate -> ADP + Diphosphate | cytosol | - | k141_16_21 or k141_25_93 | -
PPK2: Polyphosphate kinase | ATP + Diphosphate -> ADP + Inorganic triphosphate | cytosol | - | k141_16_21 or k141_25_93 | -
SUCD4: Succinate dehyrdogenase | FADH2 + Ubiquinone-8 -> FAD + Ubiquinol-8 | cytosol | - | k141_25_76 and k141_25_77 | -
SUCDi: Succinate dehydrogenase (irreversible) | Ubiquinone-8 + Succinate -> Fumarate + Ubiquinol-8 | cytosol | - | k141_25_76 or (k141_25_76 and k141_25_77) | -
TETDHpp3: Tetrathionate Dehydrogenase ubiquinone 8  periplasm | Ubiquinol-8 [cytosol] + Tetrathionate [periplasm] -> 2 H+ [periplasm] + Ubiquinone-8 [cytosol] + 2 Thiosulfate [periplasm] | several | - | - | -
THD2pp: NAD(P) transhydrogenase (periplasm) | 2 H+ [periplasm] + NADH [cytosol] + NADP+ [cytosol] -> 2 H+ [cytosol] + NAD+ [cytosol] + NADPH [cytosol] | several | 1.6.1.1 | k141_18_129 and k141_18_131 | -
TRDR: Thioredoxin reductase (NADPH) | H+ + NADPH + Oxidized thioredoxin -> NADP+ + Reduced thioredoxin | cytosol | 1.6.4.5, 1.8.1.9 | k141_16_152 or k141_6_24 or (k141_16_152 and k141_6_24) | -